A KEGG organism pathway
Organism: Rhodoferax sp. BAB1 (Prokaryotes > Bacteria > Betaproteobacteria > Rhodoferax)
Projected from a reference pathway through KEGG orthologs, so not all of it need apply to this organism.
Only part of this genome's gene assignments is listed here.

Reactions
- Sulfate => Adenylyl sulfate. ATP + Sulfate <=> Diphosphate + Adenylyl sulfate (R00529, EC 2.7.7.4). Catalysed by sulfate adenylyltransferase subunit 2: cysD (HTY51_08075).
- Sulfite => Protein-trisulfide. Protein-trisulfide + NAD+ + 3 H2O <=> Protein dithiol + Sulfite + NADH + H+ (R00861, EC 1.8.1.22). Catalysed by dissimilatory sulfite reductase alpha subunit: dsrA (HTY51_04620); dissimilatory sulfite reductase beta subunit: dsrB (HTY51_04615); dissimilatory sulfite reductase flavoprotein subunit: HTY51_04580.
- Protein-trisulfide => Hydrogen sulfide. Hydrogen sulfide + Protein dithiol + 2 p-Benzoquinone <=> Protein-trisulfide + 2 Hydroquinone (R13227, EC 1.8.5.10). Catalysed by [DsrC]-trisulfide reductase subunit P: nrfD (HTY51_04565).
- Thiosulfate => Sulfate. Thiosulfate + 5 H2O + 8 Ferricytochrome c <=> 2 Sulfate + 8 Ferrocytochrome c + 10 H+ (R10151). Catalysed by L-cysteine S-thiosulfotransferase: soxA (HTY51_01345), soxA (HTY51_02620), soxA (HTY51_16860); L-cysteine S-thiosulfotransferase: soxX (HTY51_01350), soxX (HTY51_02635), soxX (HTY51_16855); S-sulfosulfanyl-L-cysteine sulfohydrolase: soxB (HTY51_01355); sulfane dehydrogenase subunit SoxC: soxC (HTY51_01325); sulfur-oxidizing protein SoxZ: soxZ (HTY51_01340), soxZ (HTY51_02625), soxZ (HTY51_16865).

This pathway is Sulfur cycle - Rhodoferax sp. BAB1.
KEGG pathway rhob01320
Class: Pathway map

Modules complete in this genome
- Sulfur oxidation, SOX system, thiosulfate => sulfate (M00595)
